Cofactor and Prosthetic Group Biosynthesis in Escherichia coli str. K-12 substr. MG1655
Subsystem of E. coli pgi21h (JBEI/jqmm), a genome-scale metabolic model of Escherichia coli str. K-12 substr. MG1655. It holds 135 reactions and 115 genes.

1. Acyl-carrier protein synthase, EC 2.7.8.7
   apoprotein acyl carrier protein RHO + CoA => acyl carrier protein + H + Adenosine 3 5 bisphosphate  (cytosol)
   Genes: acpS [b2563]

2. 4-amino-4-deoxychorismate synthase, EC 2.6.1.85
   chorismate + L Glutamine => 4 amino 4 deoxychorismate + L Glutamate  (cytosol)
   Genes: pabA [b3360] and pabB [b1812]

3. 4-aminobenzoate synthase, EC 4.1.3.38
   4 amino 4 deoxychorismate => 4 Aminobenzoate + H + Pyruvate  (cytosol)
   Genes: pabC [b1096]

4. Dihydropteroate synthase, EC 2.5.1.15
   4 Aminobenzoate + 6 hydroxymethyl dihydropterin pyrophosphate => Dihydropteroate + H + Diphosphate  (cytosol)
   Genes: folP [b3177]

5. Dihydrofolate synthase, EC 6.3.2.12, 6.3.2.17
   ATP + Dihydropteroate + L Glutamate => ADP + 7 8 Dihydrofolate + Phosphate  (cytosol)
   Genes: folC [b2315]

6. Dihydrofolate reductase, EC 1.5.1.3
   7 8 Dihydrofolate + H + Nicotinamide adenine dinucleotide phosphate reduced <=> NADP+ + 5 6 7 8 Tetrahydrofolate  (cytosol)
   Genes: folA [b0048]

7. 1-deoxy-D-xylulose 5-phosphate synthase, EC 2.2.1.7
   Glyceraldehyde 3 phosphate + H + Pyruvate => CO2 + 1 deoxy D xylulose 5 phosphate  (cytosol)
   Genes: dxs [b0420]

8. 1-deoxy-D-xylulose reductoisomerase, EC 1.1.1.267
   1 deoxy D xylulose 5 phosphate + H + Nicotinamide adenine dinucleotide phosphate reduced => 2 C methyl D erythritol 4 phosphate + NADP+  (cytosol)
   Genes: dxr [b0173]

9. 2-C-methyl-D-erythritol 4-phosphate cytidylyltransferase, EC 2.7.7.60
   2 C methyl D erythritol 4 phosphate + CTP + H => 4 cytidine 5 diphospho 2 C methyl D erythritol + Diphosphate  (cytosol)
   Genes: ispD [b2747]

10. 4-(cytidine 5'-diphospho)-2-C-methyl-D-erythritol kinase, EC 2.7.1.148
   4 cytidine 5 diphospho 2 C methyl D erythritol + ATP => 2 phospho 4 cytidine 5 diphospho 2 C methyl D erythritol + ADP + H  (cytosol)
   Genes: ispE [b1208]

11. 2-C-methyl-D-erythritol 2,4-cyclodiphosphate synthase, EC 4.6.1.12
   2 phospho 4 cytidine 5 diphospho 2 C methyl D erythritol => 2 C methyl D erythritol 2 4 cyclodiphosphate + CMP  (cytosol)
   Genes: ispF [b2746]

12. 2C-methyl-D-erythritol 2,4 cyclodiphosphate dehydratase
   2 C methyl D erythritol 2 4 cyclodiphosphate + H => 1 hydroxy 2 methyl 2 E butenyl 4 diphosphate + H2O  (cytosol)
   Genes: ispG [b2515]

13. 1-hydroxy-2-methyl-2-(E)-butenyl 4-diphosphate reductase (dmpp), EC 1.17.1.2
   H + 1 hydroxy 2 methyl 2 E butenyl 4 diphosphate + Nicotinamide adenine dinucleotide reduced => Dimethylallyl diphosphate + H2O + NAD+  (cytosol)
   Genes: ispH [b0029]

14. Dimethylallyltranstransferase, EC 2.5.1.1
   Dimethylallyl diphosphate + Isopentenyl diphosphate => Geranyl diphosphate + Diphosphate  (cytosol)
   Genes: ispA [b0421]

15. Geranyltranstransferase, EC 2.5.1.10
   Geranyl diphosphate + Isopentenyl diphosphate => Farnesyl diphosphate + Diphosphate  (cytosol)
   Genes: ispA [b0421]

16. Heme O synthase, EC 2.5.1.-
   Farnesyl diphosphate + H2O + Protoheme => Heme O + Diphosphate  (cytosol)
   Genes: cyoE [b0428]

17. Octaprenyl pyrophosphate synthase, EC 2.5.1.90
   Farnesyl diphosphate + 5 Isopentenyl diphosphate => all trans Octaprenyl diphosphate + 5 Diphosphate  (cytosol)
   Genes: ispB [b3187]

18. 1,4-dihydroxy-2-naphthoate octaprenyltransferase
   1 4 Dihydroxy 2 naphthoate + all trans Octaprenyl diphosphate => 2 Demethylmenaquinone 8 + CO2 + H + Diphosphate  (cytosol)
   Genes: menA [b3930]

19. S-adenosylmethione:2-demethylmenaquinone methyltransferase
   2 Demethylmenaquinone 8 + S Adenosyl L methionine => S Adenosyl L homocysteine + H + Menaquinone 8  (cytosol)
   Genes: rraA [b3929]

20. L-aspartate oxidase
   L Aspartate + Menaquinone 8 => Iminoaspartate + Menaquinol 8  (cytosol)
   Genes: nadB [b2574]

21. Quinolinate synthase, EC 2.5.1.72
   Dihydroxyacetone phosphate + Iminoaspartate => H + 2 H2O + Phosphate + Quinolinate  (cytosol)
   Genes: nadA [b0750]

22. Nicotinate-nucleotide diphosphorylase (carboxylating), EC 2.4.2.19
   2 H + 5 Phospho alpha D ribose 1 diphosphate + Quinolinate => CO2 + Nicotinate D ribonucleotide + Diphosphate  (cytosol)
   Genes: nadC [b0109]

23. NNAT
   ATP + H + Nicotinate D ribonucleotide => Deamino NAD + Diphosphate  (cytosol)
   Genes: nadD [b0639]

24. NAD synthase (nh3), EC 6.3.1.5, 6.3.5.1
   ATP + Deamino NAD + Ammonium => AMP + H + NAD+ + Diphosphate  (cytosol)
   Genes: nadE [b1740]

25. Nicotinate-nucleotide dimethylbenzimidazole phosphoribosyltransferase, EC 2.4.2.21
   5 6 Dimethylbenzimidazole + Nicotinate D ribonucleotide => N1 5 Phospho alpha D ribosyl 5 6 dimethylbenzimidazole + H + Nicotinate  (cytosol)
   Genes: cobT [b1991]

26. Alpha-ribazole 5-phosphate phosphatase, EC 3.1.3.73
   N1 5 Phospho alpha D ribosyl 5 6 dimethylbenzimidazole + H2O => Phosphate + N1 alpha D ribosyl 5 6 dimethylbenzimidazole  (cytosol)
   Genes: cobC [b0638]

27. Adenosylcobalamin 5'-phosphate synthase, EC 2.7.8.26
   Adenosine GDP cobinamide + N1 alpha D ribosyl 5 6 dimethylbenzimidazole => Adenosylcobalamin + GMP + H  (cytosol)
   Genes: cobS [b1992]

28. Cob(I)alamin adenosyltransferase, EC 2.5.1.17
   ATP + Cob I alamin + H2O <=> Adenosylcobalamin + Phosphate + Diphosphate  (cytosol)
   Genes: btuR [b1270]

29. Nicotinic acid mononucleotide pyrophosphorylase, EC 6.3.4.21
   ATP + H2O + Nicotinate + 5 Phospho alpha D ribose 1 diphosphate => ADP + Nicotinate D ribonucleotide + Phosphate + Diphosphate  (cytosol)
   Genes: pncB [b0931]

30. Hydroxybenzoate octaprenyltransferase, EC 2.5.1.39
   4 Hydroxybenzoate + all trans Octaprenyl diphosphate => 3 Octaprenyl 4 hydroxybenzoate + Diphosphate  (cytosol)
   Genes: ubiA [b4040]

31. Octaprenyl-hydroxybenzoate decarboxylase, EC 4.1.1.98
   3 Octaprenyl 4 hydroxybenzoate + H => 2 Octaprenylphenol + CO2  (cytosol)
   Genes: ubiD [b3843] or ubiX [b2311]

32. 2-Octaprenylphenol hydroxylase
   2 Octaprenylphenol + 0.5 O2 => 2 Octaprenyl 6 hydroxyphenol  (cytosol)
   Genes: ubiB [b3835]

33. 2-octaprenyl-6-hydroxyphenol methylase, EC 2.1.1.222
   2 Octaprenyl 6 hydroxyphenol + S Adenosyl L methionine => 2 Octaprenyl 6 methoxyphenol + S Adenosyl L homocysteine + H  (cytosol)
   Genes: ubiG [b2232]

34. 2-octaprenyl-6-methoxyphenol hydroxylase
   2 Octaprenyl 6 methoxyphenol + 0.5 O2 => 2 Octaprenyl 6 methoxy 1 4 benzoquinol  (cytosol)
   Genes: ubiH [b2907]

35. 2-Octaprenyl-6-methoxy-benzoquinol methylase, EC 2.1.1.201
   2 Octaprenyl 6 methoxy 1 4 benzoquinol + S Adenosyl L methionine => 2 Octaprenyl 3 methyl 6 methoxy 1 4 benzoquinol + S Adenosyl L homocysteine + H  (cytosol)
   Genes: ubiE [b3833]

36. 2-Octaprenyl-3-methyl-6-methoxy-1,4-benzoquinol hydroxylase
   2 Octaprenyl 3 methyl 6 methoxy 1 4 benzoquinol + 0.5 O2 => 2 Octaprenyl 3 methyl 5 hydroxy 6 methoxy 1 4 benzoquinol  (cytosol)
   Genes: ubiF [b0662]

37. 3-Dimethylubiquinonol 3-methyltransferase, EC 2.1.1.64
   2 Octaprenyl 3 methyl 5 hydroxy 6 methoxy 1 4 benzoquinol + S Adenosyl L methionine => S Adenosyl L homocysteine + H + Ubiquinol 8  (cytosol)
   Genes: ubiG [b2232]

38. Undecaprenyl diphosphate synthase, EC 2.5.1, 2.5.1.31, 2.5.1.
   Farnesyl diphosphate + 8 Isopentenyl diphosphate => 8 Diphosphate + Undecaprenyl diphosphate  (cytosol)
   Genes: ispU [b0174]

39. 1-hydroxy-2-methyl-2-(E)-butenyl 4-diphosphate reductase (ipdp), EC 1.17.1.2
   H + 1 hydroxy 2 methyl 2 E butenyl 4 diphosphate + Nicotinamide adenine dinucleotide reduced => H2O + Isopentenyl diphosphate + NAD+  (cytosol)
   Genes: ispH [b0029]

40. IPDDIi
   Isopentenyl diphosphate => Dimethylallyl diphosphate  (cytosol)
   Genes: idi [b2889]

41. Pyridoxine 5'-phosphate synthase
   1 deoxy D xylulose 5 phosphate + NAD+ + O Phospho 4 hydroxy L threonine => CO2 + H + 2 H2O + Nicotinamide adenine dinucleotide reduced + Pyridoxine 5 phosphate + Phosphate  (cytosol)
   Genes: pdxA [b0052] and pdxJ [b2564]

42. PDX5PO
   O2 + Pyridoxine 5 phosphate <=> Hydrogen peroxide + Pyridoxal 5 phosphate  (cytosol)
   Genes: pdxH [b1638]

43. D-alanine transaminase
   D Alanine + Pyridoxal 5 phosphate => Pyridoxamine 5 phosphate + Pyruvate  (cytosol)
   Genes: glyA [b2551]

44. Hypothetical enyme, EC 3.1.3.74
   H2O + Pyridoxamine 5 phosphate => Phosphate + Pyridoxamine  (cytosol)

45. Pyridoxamine kinase, EC 2.7.1.35
   ATP + Pyridoxamine => ADP + H + Pyridoxamine 5 phosphate  (cytosol)
   Genes: pdxK [b2418]

46. Pyridoxamine 5'-phosphate oxidase, EC 1.4.3.5
   H2O + O2 + Pyridoxamine 5 phosphate => Hydrogen peroxide + Ammonium + Pyridoxal 5 phosphate  (cytosol)
   Genes: pdxH [b1638]

47. Alanine transaminase
   L Alanine + Pyridoxal 5 phosphate => Pyridoxamine 5 phosphate + Pyruvate  (cytosol)
   Genes: glyA [b2551]

48. Pyridoxal 5-phosphate phosphatase, EC 3.1.3.74
   H2O + Pyridoxal 5 phosphate => Phosphate + Pyridoxal  (cytosol)

49. Pyridoxal kinase, EC 2.7.1.35
   ATP + Pyridoxal => ADP + H + Pyridoxal 5 phosphate  (cytosol)
   Genes: pdxK [b2418] or pdxY [b1636]

50. Pyridoxine 5-phosphate phosphatase, EC 3.1.3.74
   H2O + Pyridoxine 5 phosphate => Phosphate + Pyridoxine  (cytosol)

51. Pyridoxine kinase, EC 2.7.1.35
   ATP + Pyridoxine => ADP + H + Pyridoxine 5 phosphate  (cytosol)
   Genes: pdxK [b2418]

52. Thiazole phosphate synthesis
   ATP + L Cysteine + 1 deoxy D xylulose 5 phosphate + L Tyrosine => 4 Hydroxy benzyl alcohol + 4 Methyl 5 2 phosphoethyl thiazole + L Alanine + AMP + CO2 + H + H2O + Diphosphate  (cytosol)
   Genes: iscS [b2530] and thiF [b3992] and (thiH [b3990] and thiG [b3991]) and thiI [b0423] and thiS [b4407]

53. Thiamine-phosphate diphosphorylase, EC 2.5.1.3
   2 Methyl 4 amino 5 hydroxymethylpyrimidine diphosphate + 4 Methyl 5 2 phosphoethyl thiazole + H => Diphosphate + Thiamin monophosphate  (cytosol)
   Genes: thiE [b3993]

54. TMKr
   ATP + Thiamin <=> ADP + H + Thiamin monophosphate  (cytosol)

55. TMPKr
   ATP + Thiamin monophosphate <=> ADP + Thiamine diphosphate  (cytosol)
   Genes: thiL [b0417]

56. 2-oxoglutarate decarboxylase, EC 4.1.1.71
   2 Oxoglutarate + H + Thiamine diphosphate => CO2 + Succinate semialdehyde thiamin diphosphate anion  (cytosol)
   Genes: menD [b2264]

57. 2-succinyl-6-hydroxy-2,4-cyclohexadiene 1-carboxylate synthase
   Isochorismate + Succinate semialdehyde thiamin diphosphate anion => 2 Succinyl 6 hydroxy 2 4 cyclohexadiene 1 carboxylate + Pyruvate + Thiamine diphosphate  (cytosol)
   Genes: menD [b2264]

58. O-succinylbenzoate-CoA synthase, EC 4.2.1.113
   2 Succinyl 6 hydroxy 2 4 cyclohexadiene 1 carboxylate => H2O + o Succinylbenzoate  (cytosol)
   Genes: menC [b2261]

59. O-succinylbenzoate-CoA ligase, EC 6.2.1.26
   ATP + CoA + o Succinylbenzoate => AMP + Diphosphate + O Succinylbenzoyl CoA  (cytosol)
   Genes: menE [b2260]

60. Naphthoate synthase, EC 4.1.3.36
   O Succinylbenzoyl CoA => CoA + 1 4 Dihydroxy 2 naphthoate  (cytosol)
   Genes: menB [b2262]

61. 8-amino-7-oxononanoate synthase, EC 2.3.1.47
   L Alanine + H + Pimeloyl CoA <=> 8 Amino 7 oxononanoate + CO2 + CoA  (cytosol)
   Genes: bioF [b0776]

62. Adenosylmethionine-8-amino-7-oxononanoate transaminase, EC 2.6.1.62
   8 Amino 7 oxononanoate + S Adenosyl L methionine <=> S Adenosyl 4 methylthio 2 oxobutanoate + 7 8 Diaminononanoate  (cytosol)
   Genes: bioA [b0774]

63. DBTSr
   ATP + CO2 + 7 8 Diaminononanoate <=> ADP + Dethiobiotin + 3 H + Phosphate  (cytosol)
   Genes: bioD [b0778]

64. Biotin synthase (ala-L producing)
   L Cysteine + Dethiobiotin <=> L Alanine + Biotin + 2 H  (cytosol)
   Genes: bioB [b0775]

65. Gamma-glutamylcysteine synthetase, EC 6.3.2.2
   ATP + L Cysteine + L Glutamate => ADP + gamma L Glutamyl L cysteine + H + Phosphate  (cytosol)
   Genes: gshA [b2688]

66. Glutathione synthetase, EC 6.3.2.3
   ATP + gamma L Glutamyl L cysteine + Glycine => ADP + Reduced glutathione + H + Phosphate  (cytosol)
   Genes: gshB [b2947]

67. Glutathione oxidoreductase, EC 1.8.1.7
   Oxidized glutathione + H + Nicotinamide adenine dinucleotide phosphate reduced <=> 2 Reduced glutathione + NADP+  (cytosol)
   Genes: gor [b3500]

68. Glutamyl-tRNA synthetase, EC 6.1.1, 6.1.1.17, 6.1.1.24
   ATP + L Glutamate + tRNA Glu R => AMP + L Glutamyl tRNA Glu + Diphosphate  (cytosol)
   Genes: gltX [b2400]

69. Glutamyl-tRNA reductase, EC 1.2.1.70
   L Glutamyl tRNA Glu + H + Nicotinamide adenine dinucleotide phosphate reduced => L Glutamate 1 semialdehyde + NADP+ + tRNA Glu R  (cytosol)
   Genes: hemA [b1210]

70. G1SATi
   L Glutamate 1 semialdehyde => 5 Amino 4 oxopentanoate  (cytosol)
   Genes: hemL [b0154]

71. Porphobilinogen synthase, EC 4.2.1.24
   2 5 Amino 4 oxopentanoate => H + 2 H2O + Porphobilinogen  (cytosol)
   Genes: hemB [b0369]

72. Hydroxymethylbilane synthase, EC 2.5.1.61, 4.3.1.8
   H2O + 4 Porphobilinogen => Hydroxymethylbilane + 4 Ammonium  (cytosol)
   Genes: hemC [b3805]

73. Uroporphyrinogen-III synthase, EC 4.2.1.75
   Hydroxymethylbilane => H2O + Uroporphyrinogen III  (cytosol)
   Genes: hemD [b3804]

74. Uroporphyrinogen methyltransferase, EC 2.1.1.107
   2 S Adenosyl L methionine + Uroporphyrinogen III => 2 S Adenosyl L homocysteine + dihydrosirohydrochlorin + H  (cytosol)
   Genes: hemX [b3803] or cysG [b3368]

75. Sirohydrochlorin dehydrogenase (NAD), EC 1.3.1.76
   dihydrosirohydrochlorin + NAD+ => H + Nicotinamide adenine dinucleotide reduced + sirohydrochlorin  (cytosol)
   Genes: cysG [b3368]

76. Sirohydrochlorin ferrochelatase, EC 4.99.1.4
   Fe2 + sirohydrochlorin => 3 H + Siroheme  (cytosol)
   Genes: cysG [b3368]

77. Uroporphyrinogen decarboxylase (uroporphyrinogen III), EC 4.1.1.37
   4 H + Uroporphyrinogen III => 4 CO2 + Coproporphyrinogen III  (cytosol)
   Genes: hemE [b3997]

78. Coproporphyrinogen oxidase (O2 required), EC 1.3.3.3
   Coproporphyrinogen III + 2 H + O2 => 2 CO2 + 2 H2O + Protoporphyrinogen IX  (cytosol)
   Genes: hemF [b2436]

79. Protoporphyrinogen oxidase (aerobic), EC 1.3.3.4
   1.5 O2 + Protoporphyrinogen IX => 3 H2O + Protoporphyrin  (cytosol)
   Genes: hemG [b3850]

80. Ferrochelatase, EC 4.99.1.1
   Fe2 + Protoporphyrin => 2 H + Protoheme  (cytosol)
   Genes: hemH [b0475]

81. O-Phospho-4-hydroxy-L-threonine:2-oxoglutarate aminotransferase, EC 2.6.1.52
   L Glutamate + 2 Oxo 3 hydroxy 4 phosphobutanoate <=> 2 Oxoglutarate + O Phospho 4 hydroxy L threonine  (cytosol)
   Genes: serC [b0907]

82. 4-Hydroxy-L-threonine synthase, EC 4.2.3, 4.2.3.1
   H2O + O Phospho 4 hydroxy L threonine => 4 Hydroxy L threonine + Phosphate  (cytosol)
   Genes: thrC [b0004]

83. 4-amino-2-methyl-5-phosphomethylpyrimidine synthetase
   5 amino 1 5 phospho D ribosyl imidazole + H2O => 4 Amino 2 methyl 5 phosphomethylpyrimidine + 2 Formate + 4 H  (cytosol)
   Genes: thiC [b3994]

84. Phosphomethylpyrimidine kinase, EC 2.7.4.7
   4 Amino 2 methyl 5 phosphomethylpyrimidine + ATP => 2 Methyl 4 amino 5 hydroxymethylpyrimidine diphosphate + ADP  (cytosol)
   Genes: thiD [b2103]

85. Aspartate 1-decarboxylase, EC 4.1.1.11, 4.1.1.15
   L Aspartate + H => beta Alanine + CO2  (cytosol)
   Genes: panD [b0131]

86. Pantothenate synthase, EC 6.3.2.1
   beta Alanine + ATP + R Pantoate => AMP + H + R Pantothenate + Diphosphate  (cytosol)
   Genes: panC [b0133]

87. Pantothenate kinase, EC 2.7.1.33
   ATP + R Pantothenate => D 4 Phosphopantothenate + ADP + H  (cytosol)
   Genes: coaA [b3974]

88. Phosphopantothenate-cysteine ligase, EC 6.3.2.5
   D 4 Phosphopantothenate + CTP + L Cysteine => N R 4 Phosphopantothenoyl L cysteine + CMP + H + Diphosphate  (cytosol)

89. Phosphopantothenoylcysteine decarboxylase, EC 4.1.1.36
   N R 4 Phosphopantothenoyl L cysteine + H => CO2 + Pantetheine 4 phosphate  (cytosol)

90. Pantetheine-phosphate adenylyltransferase, EC 2.7.7.3
   ATP + H + Pantetheine 4 phosphate => Dephospho CoA + Diphosphate  (cytosol)
   Genes: coaD [b3634]

91. Dephospho-CoA kinase, EC 2.7.1.24
   ATP + Dephospho CoA => ADP + CoA + H  (cytosol)

92. L-aspartate oxidase
   L Aspartate + Ubiquinone 8 => Iminoaspartate + Ubiquinol 8  (cytosol)
   Genes: nadB [b2574]

93. L-aspartate oxidase, EC 1.5.99
   L Aspartate + Fumarate => Iminoaspartate + Succinate  (cytosol)
   Genes: nadB [b2574]

94. L-aspartate oxidase, EC 1.4.3.16
   L Aspartate + O2 => Hydrogen peroxide + Iminoaspartate  (cytosol)
   Genes: nadB [b2574]

95. Biotin sulfoxide reductase
   d biotin d sulfoxide + H + Nicotinamide adenine dinucleotide reduced => Biotin + H2O + NAD+  (cytosol)
   Genes: bisC [b3551]

96. Biotin sulfoxide reductase, EC 1.-.-.-
   d biotin d sulfoxide + H + Nicotinamide adenine dinucleotide phosphate reduced => Biotin + H2O + NADP+  (cytosol)
   Genes: bisC [b3551]

97. Cobinamide adenyltransferase
   ATP + Cobinamide + H2O <=> Adenosyl cobinamide + Phosphate + Diphosphate  (cytosol)
   Genes: btuR [b1270]

98. Adenosyl cobinamide kinase, EC 2.7.1.156
   Adenosyl cobinamide + ATP => Adenosyl cobinamide phosphate + ADP + H  (cytosol)
   Genes: cobU [b1993]

99. Adenosyl cobinamide phosphate guanyltransferase, EC 2.7.7.62
   Adenosyl cobinamide phosphate + GTP + H => Adenosine GDP cobinamide + Diphosphate  (cytosol)
   Genes: cobU [b1993]

100. Chorismate pyruvate lyase, EC 4.1.3.40
   chorismate => 4 Hydroxybenzoate + Pyruvate  (cytosol)
   Genes: ubiC [b4039]

101. 3,4-Dihydroxy-2-butanone-4-phosphate synthase, EC 4.1.99.12
   D Ribulose 5 phosphate => 3 4 dihydroxy 2 butanone 4 phosphate + Formate + H  (cytosol)
   Genes: ribB [b3041]

102. Riboflavin synthase, EC 2.5.1.78, 2.5.1.9
   4 1 D Ribitylamino 5 aminouracil + 3 4 dihydroxy 2 butanone 4 phosphate => 6 7 Dimethyl 8 1 D ribityl lumazine + 2 H2O + Phosphate  (cytosol)
   Genes: ribC [b1662]

103. Riboflavin synthase, EC 2.5.1.9
   2 6 7 Dimethyl 8 1 D ribityl lumazine => 4 1 D Ribitylamino 5 aminouracil + Riboflavin  (cytosol)
   Genes: ribE [b0415]

104. Riboflavin kinase, EC 2.7.1.26
   ATP + Riboflavin => ADP + FMN + H  (cytosol)
   Genes: ribF [b0025]

105. FMN adenylyltransferase, EC 2.7.7.2
   ATP + FMN + H => FAD + Diphosphate  (cytosol)
   Genes: ribF [b0025]

106. 1-Deoxy-D-xylulose kinase, EC 2.7.1
   ATP + 1 deoxy D xylulose => ADP + 1 deoxy D xylulose 5 phosphate + H  (cytosol)
   Genes: xylB [b3564]

107. Erythrose 4-phosphate dehydrogenase, EC 1.2.1.72
   D Erythrose 4 phosphate + H2O + NAD+ <=> 4 Phospho D erythronate + 2 H + Nicotinamide adenine dinucleotide reduced  (cytosol)
   Genes: epd [b2927]

108. Erythronate 4-phosphate (4per) dehydrogenase, EC 1.1.1.290
   4 Phospho D erythronate + NAD+ <=> H + Nicotinamide adenine dinucleotide reduced + 2 Oxo 3 hydroxy 4 phosphobutanoate  (cytosol)
   Genes: pdxB [b2320]

109. GTP cyclohydrolase I, EC 3.5.4.16
   GTP + H2O => 2 Amino 4 hydroxy 6 erythro 1 2 3 trihydroxypropyl dihydropteridine triphosphate + Formate  (cytosol)
   Genes: folE [b2153]

110. Dihydroneopterin triphosphate pyrophosphatase, EC 3.6.1.67
   2 Amino 4 hydroxy 6 erythro 1 2 3 trihydroxypropyl dihydropteridine triphosphate + H2O => Dihydroneopterin monophosphate + H + Diphosphate  (cytosol)
   Genes: nudB [b1865] or mutT [b0099]

111. Dihydroneopterin monophosphate dephosphorylase, EC 3.6.1, 3.6.1.-
   Dihydroneopterin monophosphate + H2O => Dihydroneopterin + Phosphate  (cytosol)

112. DHNPA2
   Dihydroneopterin => 6 hydroxymethyl dihydropterin + Glycolaldehyde  (cytosol)
   Genes: folB [b3058]

113. 6-hydroxymethyl-dihydropterin pyrophosphokinase, EC 2.7.6.3
   6 hydroxymethyl dihydropterin + ATP => 6 hydroxymethyl dihydropterin pyrophosphate + AMP + H  (cytosol)
   Genes: folK [b0142]

114. GTP cyclohydrolase II (25drapp), EC 3.5.4.25
   GTP + 3 H2O => 2 5 Diamino 6 ribosylamino 4 3H pyrimidinone 5 phosphate + Formate + 2 H + Diphosphate  (cytosol)
   Genes: ribA [b1277]

115. Diaminohydroxyphosphoribosylaminopryrimidine deaminase (25drapp), EC 3.5.4.26
   2 5 Diamino 6 ribosylamino 4 3H pyrimidinone 5 phosphate + H + H2O => 5 Amino 6 5 phosphoribosylamino uracil + Ammonium  (cytosol)
   Genes: ribD [b0414]

116. 5-amino-6-(5-phosphoribosylamino)uracil reductase, EC 1.1.1.193
   5 Amino 6 5 phosphoribosylamino uracil + H + Nicotinamide adenine dinucleotide phosphate reduced => 5 Amino 6 5 phosphoribitylamino uracil + NADP+  (cytosol)
   Genes: ribD [b0414]

117. Pyrimidine phosphatase, EC 3.1.3.-, 3.1.3.104
   5 Amino 6 5 phosphoribitylamino uracil + H2O => 4 1 D Ribitylamino 5 aminouracil + Phosphate  (cytosol)

118. Hydroxyethylthiazole kinase, EC 2.7.1.50
   4 Methyl 5 2 hydroxyethyl thiazole + ATP => 4 Methyl 5 2 phosphoethyl thiazole + ADP + H  (cytosol)
   Genes: thiM [b2104]

119. Hydroxymethylpyrimidine kinase (ATP), EC 2.7.1.49
   4 Amino 5 hydroxymethyl 2 methylpyrimidine + ATP => 4 Amino 2 methyl 5 phosphomethylpyrimidine + ADP + H  (cytosol)
   Genes: thiD [b2103] or pdxK [b2418]

120. ICHORSi
   chorismate => Isochorismate  (cytosol)
   Genes: menF [b2265] or entC [b0593]

121. Isochorismatase, EC 3.3.2.1
   H2O + Isochorismate => 2 3 Dihydro 2 3 dihydroxybenzoate + Pyruvate  (cytosol)
   Genes: entB [b0595]

122. 2,3-dihydro-2,3-dihydroxybenzoate dehydrogenase, EC 1.3.1.28
   2 3 Dihydro 2 3 dihydroxybenzoate + NAD+ <=> 2 3 Dihydroxybenzoate + H + Nicotinamide adenine dinucleotide reduced  (cytosol)
   Genes: entA [b0596]

123. 2,3-dihydroxybenzoate adenylate synthase, EC 2.7.7.58
   2 3 Dihydroxybenzoate + ATP <=> 2 3 Dihydroxybenzoyl adenylate + Diphosphate  (cytosol)
   Genes: entE [b0594]

124. Enterochelin synthase
   3 2 3 Dihydroxybenzoyl adenylate + 3 L seryl AMP => 6 AMP + Enterochelin + 6 H  (cytosol)
   Genes: entD [b0583]

125. 3-methyl-2-oxobutanoate hydroxymethyltransferase, EC 2.1.2.11
   3 Methyl 2 oxobutanoate + H2O + 5 10 Methylenetetrahydrofolate => 2 Dehydropantoate + 5 6 7 8 Tetrahydrofolate  (cytosol)
   Genes: panB [b0134]

126. 2-dehydropantoate 2-reductase, EC 1.1.1.169
   2 Dehydropantoate + H + Nicotinamide adenine dinucleotide phosphate reduced => NADP+ + R Pantoate  (cytosol)
   Genes: panE [b0425] or ilvC [b3774]

127. NAD diphosphatase, EC 3.6.1.22, 3.6.1.9
   H2O + NAD+ => AMP + 2 H + NMN  (cytosol)
   Genes: ligA [b2411]

128. Nicotinamide-nucleotide adenylyltransferase, EC 2.7.7.1, 2.7.7.18
   ATP + H + NMN => NAD+ + Diphosphate  (cytosol)
   Genes: nadD [b0639]

129. Nicotinamide-nucleotide amidase, EC 3.5.1.42
   H2O + NMN => Ammonium + Nicotinate D ribonucleotide  (cytosol)

130. NMN nucleosidase, EC 3.2.2.14
   H2O + NMN => H + Nicotinamide + alpha D Ribose 5 phosphate  (cytosol)

131. Nicotinamidase, EC 3.5.1.19
   H2O + Nicotinamide => Nicotinate + Ammonium  (cytosol)
   Genes: pncA [b1768]

132. NAD diphosphatase (extracellular), EC 3.6.1.22, 3.6.1.9
   H2O + NAD+ => AMP + 2 H + NMN  (extracellular space)

133. NAD kinase, EC 2.7.1.23
   ATP + NAD+ => ADP + H + NADP+  (cytosol)
   Genes: nadK [b2615]

134. NADP phosphatase, EC 3.1.3.-, 3.1.3.1, 3.1.3.2
   H2O + NADP+ => NAD+ + Phosphate  (cytosol)

135. (L-seryl)adenylate synthase
   ATP + H + L Serine <=> Diphosphate + L seryl AMP  (cytosol)
   Genes: entF [b0586]